MetaCyc:L-glutamate degradation IV in Arabidopsis thaliana
Subsystem of Model Exported from COBRA Toolbox (emilpaulitz/PCM), a genome-scale metabolic model of Arabidopsis thaliana. It holds 3 reactions.

1. succinate-semialdehyde:NAD+ oxidoreductase, EC 1.2.1.16, 1.2.1.24
   H2O, water + Nicotinamide adenine dinucleotide + Succinate semialdehyde => Nicotinamide adenine dinucleotide - reduced + H+, proton + Succinate  (chloroplast)
   Rhea 13217, 13218; KEGG R00713; MetaNetX MNXR104540
   Note: Evidence and GPR from Uniprot or BRENDA

2. 4-aminobutanoate:2-oxoglutarate aminotransferase, EC 2.6.1.19
   alpha-Ketoglutarate, 2-Oxoglutarate + H+, proton + 4-Aminobutanoate <=> Glutamate + Succinate semialdehyde  (chloroplast)
   Rhea 23352, 23353; KEGG R01648; MetaNetX MNXR95186
   Note: Evidence and GPR from Uniprot or BRENDA

3. L-glutamate 1-carboxy-lyase (4-aminobutanoate-forming), EC 4.1.1.15
   Glutamate + H+, proton => CO2, carbon dioxide + 4-Aminobutanoate  (chloroplast)
   Rhea 17785, 17786; KEGG R00261; MetaNetX MNXR95942
   Note: Evidence and GPR from Uniprot or BRENDA